A KEGG organism pathway
Organism: Mycobacterium leprae Br4923 (Prokaryotes > Bacteria > Actinomycetota > Mycobacterium)
Derived from the reference map by orthology, which does not show that the pathway is active here.
Only part of this genome's gene assignments is listed here.

## Reaction sequence 1
Step 1: UDP => dUDP. dUDP + Thioredoxin disulfide + H2O <=> Thioredoxin + UDP (R02018, EC 1.17.4.1). Catalysed by ribonucleoside-diphosphate reductase alpha chain: nrdE (MLBr01734); ribonucleoside-diphosphate reductase beta chain: nrdF (MLBr01731).
Step 2: dUDP <=> dUTP. ATP + dUDP <=> ADP + dUTP (R02331, EC 2.7.4.6). Catalysed by nucleoside-diphosphate kinase: ndk (MLBr01469).
Step 3: dUTP => dUMP. dUTP + H2O <=> dUMP + Diphosphate (R02100, EC 3.6.1.23). Catalysed by dUTP diphosphatase: dut (MLBr01028).
Step 4: dUMP => dTMP. dUMP + 5,10-Methylenetetrahydrofolate <=> Dihydrofolate + dTMP (R02101, EC 2.1.1.45). Catalysed by thymidylate synthase: thyA (MLBr01519). Alternatively: 5,10-Methylenetetrahydrofolate + dUMP + NADPH + H+ <=> Tetrahydrofolate + dTMP + NADP+ (R06613, EC 2.1.1.148). Catalysed by thymidylate synthase (FAD): MLBr01514.
Step 5: dTMP => dTDP. ATP + dTMP <=> ADP + dTDP (R02094, EC 2.7.4.9). Catalysed by dTMP kinase: tmk (MLBr00772).
Step 6: dTDP <=> dTTP. ATP + dTDP <=> ADP + dTTP (R02093, EC 2.7.4.6). Catalysed by nucleoside-diphosphate kinase: ndk.

## Reaction sequence 2
Step 1: UMP <=> UDP. ATP + UMP <=> ADP + UDP (R00158, EC 2.7.4.22). Catalysed by uridylate kinase: MLBr01591.
Step 2: UDP <=> UTP. ATP + UDP <=> ADP + UTP (R00156, EC 2.7.4.6). Catalysed by nucleoside-diphosphate kinase: ndk.
Step 3: UTP => CTP. ATP + UTP + Ammonia <=> ADP + Orthophosphate + CTP (R00571, EC 6.3.4.2). Catalysed by CTP synthase: pyrG (MLBr01363). Alternatively: ATP + UTP + L-Glutamine + H2O <=> ADP + Orthophosphate + CTP + L-Glutamate (R00573, EC 6.3.4.2). Catalysed by CTP synthase: pyrG.
Step 4: CTP <=> CDP. ATP + CDP <=> ADP + CTP (R00570, EC 2.7.4.6). Catalysed by nucleoside-diphosphate kinase: ndk.

## Reaction sequence 3
Step 1: ADP => dADP. dADP + Thioredoxin disulfide + H2O <=> Thioredoxin + ADP (R02017, EC 1.17.4.1). Catalysed by ribonucleoside-diphosphate reductase alpha chain: nrdE; ribonucleoside-diphosphate reductase beta chain: nrdF.
Step 2: dADP => dATP. ATP + dADP <=> ADP + dATP (R01137, EC 2.7.4.6). Catalysed by nucleoside-diphosphate kinase: ndk.
Step 3: New starting compound: GDP => dGDP. dGDP + Thioredoxin disulfide + H2O <=> GDP + Thioredoxin (R02019, EC 1.17.4.1). Catalysed by ribonucleoside-diphosphate reductase alpha chain: nrdE; ribonucleoside-diphosphate reductase beta chain: nrdF.
Step 4: dGDP => dGTP. ATP + dGDP <=> ADP + dGTP (R01857, EC 2.7.4.6). Catalysed by nucleoside-diphosphate kinase: ndk.
Step 5: New starting compound: CDP => dCDP. dCDP + Thioredoxin disulfide + H2O <=> Thioredoxin + CDP (R02024, EC 1.17.4.1). Catalysed by ribonucleoside-diphosphate reductase alpha chain: nrdE; ribonucleoside-diphosphate reductase beta chain: nrdF.
Step 6: dCDP <=> dCTP. ATP + dCDP <=> ADP + dCTP (R02326, EC 2.7.4.6). Catalysed by nucleoside-diphosphate kinase: ndk.
Step 7: New starting compound: UDP => dUDP. Reaction R02018 (nrdE, nrdF), as in step 1 of reaction sequence 1.
Step 8: dUDP <=> dUTP. Reaction R02331 (ndk), as in step 2 of reaction sequence 1.

## Reaction sequence 4
Step 1: L-Glutamine => Carbamoyl phosphate. 2 ATP + L-Glutamine + HCO3- + H2O <=> 2 ADP + Orthophosphate + L-Glutamate + Carbamoyl phosphate (R00575, EC 6.3.5.5). Catalysed by carbamoyl-phosphate synthase large subunit: carB (MLBr00536); carbamoyl-phosphate synthase small subunit: carA (MLBr00535).
Step 2: Carbamoyl phosphate => N-Carbamoyl-L-aspartate. Carbamoyl phosphate + L-Aspartate <=> Orthophosphate + N-Carbamoyl-L-aspartate (R01397, EC 2.1.3.2). Catalysed by aspartate carbamoyltransferase catalytic subunit: pyrB (MLBr00532).
Step 3: N-Carbamoyl-L-aspartate <=> (S)-Dihydroorotate. (S)-Dihydroorotate + H2O <=> N-Carbamoyl-L-aspartate (R01993, EC 3.5.2.3). Catalysed by dihydroorotase: pyrC (MLBr00533).
Step 4: (S)-Dihydroorotate <=> Orotate. (S)-Dihydroorotate + Quinone <=> Orotate + Hydroquinone (R01868, EC 1.3.5.2). Catalysed by dihydroorotate dehydrogenase: pyrD (MLBr01293).
Step 5: Orotate + 5-Phospho-alpha-D-ribose 1-diphosphate <=> Orotidine 5'-phosphate. Orotidine 5'-phosphate + Diphosphate <=> Orotate + 5-Phospho-alpha-D-ribose 1-diphosphate (R01870, EC 2.4.2.10). Catalysed by orotate phosphoribosyltransferase: MLBr02487.
Step 6: Orotidine 5'-phosphate => UMP. Orotidine 5'-phosphate <=> UMP + CO2 (R00965, EC 4.1.1.23). Catalysed by orotidine-5'-phosphate decarboxylase: pyrF (MLBr00537).

## Further reactions
* dUMP => dUDP. ATP + dUMP <=> ADP + dUDP (R02098, EC 2.7.4.9). Catalysed by dTMP kinase: tmk.
* dTTP => dTMP. dTTP + H2O <=> dTMP + Diphosphate (R11323, EC 3.6.1.-). Catalysed by nucleoside triphosphate pyrophosphatase: MLBr00729.
* UTP => UMP. UTP + H2O <=> UMP + Diphosphate (R00662, EC 3.6.1.-). Catalysed by nucleoside triphosphate pyrophosphatase: MLBr00729.
* CTP => CMP. CTP + H2O <=> CMP + Diphosphate (R00515, EC 3.6.1.-). Catalysed by nucleoside triphosphate pyrophosphatase: MLBr00729.
* CMP <=> CDP. ATP + CMP <=> ADP + CDP (R00512, EC 2.7.4.25). Catalysed by CMP/dCMP kinase: cmk (MLBr01371).
* dCMP <=> dCDP. ATP + dCMP <=> ADP + dCDP (R01665, EC 2.7.4.25). Catalysed by CMP/dCMP kinase: cmk.
* 2'-Deoxy-5-hydroxymethylcytidine-5'-diphosphate => 2'-Deoxy-5-hydroxymethylcytidine-5'-triphosphate. 2'-Deoxy-5-hydroxymethylcytidine-5'-diphosphate + ATP <=> 2'-Deoxy-5-hydroxymethylcytidine-5'-triphosphate + ADP (R00139, EC 2.7.4.6). Catalysed by nucleoside-diphosphate kinase: ndk.
* Deoxycytidine => Deoxyuridine. Deoxycytidine + H2O <=> Deoxyuridine + Ammonia (R02485, EC 3.5.4.5). Catalysed by cytidine deaminase: cdd (MLBr02174).
* dCTP => dUTP. dCTP + H2O <=> dUTP + Ammonia (R02325, EC 3.5.4.13). Catalysed by dCTP deaminase: MLBr02507.
* Cytidine => Uridine. Cytidine + H2O <=> Uridine + Ammonia (R01878, EC 3.5.4.5). Catalysed by cytidine deaminase: cdd.

Name of this pathway: Pyrimidine metabolism - Mycobacterium leprae Br4923
KEGG pathway mlb00240
Class: Metabolism > Nucleotide metabolism

## Modules complete in this genome
* Pyrimidine ribonucleotide biosynthesis, UMP => UDP/UTP,CDP/CTP (M00052)
* Deoxyribonucleotide biosynthesis, ADP/GDP/CDP/UDP => dATP/dGTP/dCTP/dUTP (M00053)
* Pyrimidine deoxyribonucleotide biosynthesis, UDP => dTTP (M00938)
